Thiamine metabolism in Dehalogenimonas lykanthroporepellens (strain ATCC BAA-1523 / JCM 15061 / BL-DC-9)
Subsystem of Path2Models BMID000000140572, a genome-scale metabolic model of Dehalogenimonas lykanthroporepellens (strain ATCC BAA-1523 / JCM 15061 / BL-DC-9). It holds 8 reactions and 11 genes.
The model assigns no subsystems; reactions are grouped by the KEGG pathway of their KEGG reaction, so a group may be only a fragment of its pathway. Arrows are two-way because the pipeline did not curate directions.

- L-cysteine zwitterion + [Enzyme]-cysteine ⇌ L-alanine zwitterion + [Enzyme]-S-sulfanylcysteine in the intracellular. L-cysteine:[ThiI] sulfurtransferase (EC 2.8.1.7), encoded by Dehly_0381.
- 4-amino-5-hydroxymethyl-2-methylpyrimidine ⇌ 5-amino-1-(5-phosphonato-D-ribosyl)imidazol-3-ium in the intracellular. R03472, encoded by Dehly_0872.
- H(+) + 2-Methyl-4-amino-5-hydroxymethylpyrimidine diphosphate + 4-methyl-5-(2-phosphonatooxyethyl)thiazole(2-) ⇌ diphosphate(3-) + thiamine(1+) monophosphate(2-) in the intracellular. 2-methyl-4-amino-5-hydroxymethylpyrimidine-diphosphate:4-methyl-5-(2-phosphoethyl)-thiazole 2-methyl-4-aminopyridine-5-methenyltransferase (EC 2.5.1.3), encoded by Dehly_0248 or Dehly_0766 or MetaCyc_GH8P_254_MONOMER or MetaCyc_GH8P_793_MONOMER.
- ATP + thiamine(1+) monophosphate(2-) ⇌ ADP + Thiamine diphosphate in the intracellular. ATP:thiamin-phosphate phosphotransferase (EC 2.7.4.16), encoded by Dehly_1128 or MetaCyc_GH8P_1164_MONOMER.
- H2O + Thiamine diphosphate ⇌ H(+) + thiamine(1+) monophosphate(2-) + phosphate in the intracellular. Thiamin diphosphate phosphohydrolase (EC 3.6.1.15), encoded by Dehly_1128.
- H(+) + pyruvate + D-glyceraldehyde 3-phosphate ⇌ CO(2) + 1-deoxy-D-xylulose 5-phosphate(2-) in the intracellular. 1-Deoxy-D-xylulose-5-phosphate pyruvate-lyase (carboxylating) (EC 2.2.1.7), encoded by Dehly_0702 or MetaCyc_GH8P_727_MONOMER.
- 2-(2-carboxy-4-methylthiazol-5-yl)ethyl phosphate ⇌ (R,Z)- 2-(2-carboxy-4-methylthiazol-5(2H)-ylidene)ethyl phosphate in the intracellular. 2-(2-carboxy-4-methylthiazol-5-yl)ethyl phosphate isomerase (EC 5.3.99.10), no gene assigned.
- H(+) + ADP + 4-methyl-5-(2-phosphonatooxyethyl)thiazole(2-) ⇌ ATP + 5-(2-hydroxyethyl)-4-methylthiazole in the intracellular. ATP:4-methyl-5-(2-hydroxyethyl)-thiazole 2-phosphotransferase (EC 2.7.1.50), encoded by MetaCyc_GH8P_255_MONOMER.

Genes: Dehly_1128, MetaCyc_GH8P_1164_MONOMER, Dehly_0381, Dehly_0872, Dehly_0248, Dehly_0766, MetaCyc_GH8P_254_MONOMER, MetaCyc_GH8P_793_MONOMER, Dehly_0702, MetaCyc_GH8P_727_MONOMER, MetaCyc_GH8P_255_MONOMER